AGORA 1.03 Clostridium hathewayi DSM 13479: Glutamate metabolism
Organism: Clostridium hathewayi DSM 13479
6 reactions and 14 genes.

reaction | equation | compartment | EC | gene rule | PMID
glutamate racemase | D-Glutamate ⇌ L-glutamate(1-) | cytosol | 5.1.1.3 | g.26553.CDS.1298 or (g.26553.CDS.2800 or g.26553.CDS.2278) | -
Glutamine Synthetase | ATP + L-glutamate(1-) + Ammonium → ADP + L-glutamine + proton + hydrogenphosphate | cytosol | 6.3.1.2 | g.26553.CDS.557 or g.26553.CDS.2542 | -
glutaminase | L-glutamine + Water → L-glutamate(1-) + Ammonium | cytosol | 1.4.1.13, 1.4.7.1, 3.5.1.2 | g.26553.CDS.4209 | -
Glutamate Decarboxylase | L-glutamate(1-) + proton → 4-Aminobutanoate + carbon dioxide | cytosol | 4.1.1.15 | g.26553.CDS.1384 | -
glutamate dehydrogenase (NADP) | L-glutamate(1-) + Water + Nicotinamide adenine dinucleotide phosphate ⇌ 2-Oxoglutarate + proton + Nicotinamide adenine dinucleotide phosphate - reduced + Ammonium | cytosol | 1.4.1.13, 1.4.1.3, 1.4.1.4 | g.26553.CDS.2150 | -
L-Glutamate:NADP+ oxidoreductase (transaminating) | 2 L-glutamate(1-) + Nicotinamide adenine dinucleotide phosphate ⇌ 2-Oxoglutarate + L-glutamine + proton + Nicotinamide adenine dinucleotide phosphate - reduced | cytosol | - | (g.26553.CDS.3733 or g.26553.CDS.3519 or g.26553.CDS.2985) and (g.26553.CDS.2347 or g.26553.CDS.2211 or g.26553.CDS.2848) | -